One subsystem of B_wexlerae (DriesClose/Validation-PaRMMoSaHN), a genome-scale metabolic model of an organism or community that the file does not name: 4 reactions and 2 genes.

reaction | equation | compartment | EC | gene rule | PMID
GTP 7,8-8,9-dihydrolase (diphosphate-forming) | 3 H2O + GTP => PPi + 3 H+ + Formate + 2,5-Diamino-6-(5'-phosphoribosylamino)-4-pyrimidineone | cytosol | 3.5.4.25 | KMAKEL_15900 | -
2-amino-4-hydroxy-6-(D-erythro-1,2,3-trihydroxypropyl)-7,8-dihydropteridine glycolaldehyde-lyase | Dihydroneopterin => Glycolaldehyde + 6-hydroxymethyl dihydropterin | cytosol | 4.1.2.25 | KMAKEL_00875 | -
ATP:2-amino-4-hydroxy-6-hydroxymethyl-7,8-dihydropteridine 6'-pyrophosphotransferase | ATP + 6-hydroxymethyl dihydropterin => H+ + AMP + 2-Amino-4-hydroxy-6-hydroxymethyl-7-8-dihydropteridinediphosphate | cytosol | 2.7.6.3 | KMAKEL_00875 | -
2-amino-4-hydroxy-6-hydroxymethyldihydropteridine diphosphokinase | ATP + 2-amino-6-[1-hydroxyethyl]-7-methyl-7,8-dihydropterin => 2 H+ + AMP + [1-(2-amino-7-methyl-4-oxo-7,8-dihydro-3H-pteridin-6-yl)]ethyl diphosphate | cytosol | 2.7.6.3 | KMAKEL_00875 | -

Subsystem: 6-hydroxymethyl-dihydropterin diphosphate biosynthesis III (Chlamydia)